Pathway: Sulfur relay system - Campylobacter jejuni subsp. jejuni 00-2544
KEGG pathway cjen04122
Organism: Campylobacter jejuni subsp. jejuni 00-2544 (Prokaryotes > Bacteria > Campylobacterota > Campylobacter)
Derived from the reference map by orthology, which does not show that the pathway is active here.
Class: Genetic Information Processing > Folding, sorting and degradation

[Interactions and regulation (reference wiring, genes placed by orthology)]
* N755_01549 [moaD] activates N755_01550 [MOCS2B].
* N755_01053 [thiS] activates N755_01052 [thiF].

[Genes]
* N755_00277: cysteine desulfurase [K04487; EC 2.8.1.7]
* N755_00048: thiouridylase [K00566; EC 2.8.1.13]
* N755_01659: ATP-binding protein [K00566; EC 2.8.1.13]
* N755_01550: molybdenum cofactor biosynthesis protein MoaE [K03635; EC 2.8.1.12]
* N755_00205: molybdenum cofactor biosynthesis protein MoeA [K03639; EC 4.1.99.22]
* N755_01549: molybdenum cofactor biosynthesis protein MoaD [K03636]
* N755_00288: molybdenum cofactor biosynthesis protein C [K03637; EC 4.6.1.17]
* N755_00752: molybdopterin adenylyltransferase [K03831; EC 2.7.7.75]
* N755_01053: thiamine biosynthesis protein [K03154]
* N755_01052: thiamine biosynthesis protein ThiF [K03148; EC 2.7.7.73]
